Model Exported from COBRA Toolbox (emilpaulitz/PCM): Water-water cycle
Organism: Arabidopsis thaliana
7 reactions and 77 genes.

reaction | equation | compartment | EC | gene rule | PMID
R00275: superoxide:superoxide oxidoreductase | 2 H+, proton + 2 Superoxide <-> O2, oxygen + Hydrogen peroxide | chloroplast | 1.15.1.1 | LOC541646 or lcl_NC_050096.1_prot_NP_001108127.1_5070 | -
O2redPSI_h: Mehler reaction, oxygen reduction from PSI | O2, oxygen + Reduced ferredoxin -> Oxidized ferredoxin + Superoxide | chloroplast | 1.97.1.12 | ((lcl_NC_001666.2_prot_NP_043024.1_22 or lcl_NC_050101.1_prot_XP_035816172.1_829 or lcl_NW_023366720.1_prot_XP_035819501.1_4 or lcl_NW_023366795.1_prot_XP_035819552.1_7 or lcl_NW_023366939.1_prot_XP_035819638.1_4 or lcl_NW_023366959.1_prot_XP_035819657.1_5 or lcl_NW_023366969.1_prot_XP_035819664.1_5 or lcl_NW_023366970.1_prot_XP_035819671.1_5 or lcl_NW_023366970.1_prot_XP_035819679.1_13 or lcl_NW_023367035.1_prot_XP_035819715.1_1 or lcl_NW_023367091.1_prot_XP_035819745.1_9 or lcl_NW_023367379.1_prot_XP_035819880.1_5) and (lcl_NC_001666.2_prot_NP_043025.2_23 or lcl_NW_023366970.1_prot_XP_035819680.1_12) and lcl_NC_001666.2_prot_NP_043034.1_32 and lcl_NC_001666.2_prot_NP_043044.1_42 and lcl_NC_001666.2_prot_NP_043088.1_86 and (lcl_NC_050096.1_prot_NP_001130880.1_8039 or lcl_NC_050100.1_prot_NP_001351473.1_358) and PSAO [At1g08380] and PSAK [At1g30380] and PSAF [At1g31330] and PSAH2 [At1g52230] and (lcl_NC_050097.1_prot_NP_001151823.1_4548 or lcl_NC_050102.1_prot_NP_001151214.1_2556) and lcl_NC_050102.1_prot_NP_001149459.1_1128 and PSI-P [At2g46820] and PSAL [At4g12800] and PSAN [At5g64040]) or ((lcl_NC_001666.2_prot_NP_043024.1_22 or lcl_NC_050101.1_prot_XP_035816172.1_829 or lcl_NW_023366720.1_prot_XP_035819501.1_4 or lcl_NW_023366795.1_prot_XP_035819552.1_7 or lcl_NW_023366939.1_prot_XP_035819638.1_4 or lcl_NW_023366959.1_prot_XP_035819657.1_5 or lcl_NW_023366969.1_prot_XP_035819664.1_5 or lcl_NW_023366970.1_prot_XP_035819671.1_5 or lcl_NW_023366970.1_prot_XP_035819679.1_13 or lcl_NW_023367035.1_prot_XP_035819715.1_1 or lcl_NW_023367091.1_prot_XP_035819745.1_9 or lcl_NW_023367379.1_prot_XP_035819880.1_5) and (lcl_NC_001666.2_prot_NP_043025.2_23 or lcl_NW_023366970.1_prot_XP_035819680.1_12) and lcl_NC_001666.2_prot_NP_043034.1_32 and lcl_NC_001666.2_prot_NP_043044.1_42 and lcl_NC_001666.2_prot_NP_043088.1_86 and (lcl_NC_050096.1_prot_NP_001130880.1_8039 or lcl_NC_050100.1_prot_NP_001351473.1_358) and PSAO [At1g08380] and PSAK [At1g30380] and PSAF [At1g31330] and (lcl_NC_050097.1_prot_NP_001151823.1_4548 or lcl_NC_050102.1_prot_NP_001151214.1_2556) and lcl_NC_050102.1_prot_NP_001149459.1_1128 and PSI-P [At2g46820] and PSAH-1 [At3g16140] and PSAL [At4g12800] and PSAN [At5g64040]) or ((lcl_NC_001666.2_prot_NP_043024.1_22 or lcl_NC_050101.1_prot_XP_035816172.1_829 or lcl_NW_023366720.1_prot_XP_035819501.1_4 or lcl_NW_023366795.1_prot_XP_035819552.1_7 or lcl_NW_023366939.1_prot_XP_035819638.1_4 or lcl_NW_023366959.1_prot_XP_035819657.1_5 or lcl_NW_023366969.1_prot_XP_035819664.1_5 or lcl_NW_023366970.1_prot_XP_035819671.1_5 or lcl_NW_023366970.1_prot_XP_035819679.1_13 or lcl_NW_023367035.1_prot_XP_035819715.1_1 or lcl_NW_023367091.1_prot_XP_035819745.1_9 or lcl_NW_023367379.1_prot_XP_035819880.1_5) and (lcl_NC_001666.2_prot_NP_043025.2_23 or lcl_NW_023366970.1_prot_XP_035819680.1_12) and lcl_NC_001666.2_prot_NP_043034.1_32 and lcl_NC_001666.2_prot_NP_043044.1_42 and lcl_NC_001666.2_prot_NP_043088.1_86 and (lcl_NC_050096.1_prot_NP_001130880.1_8039 or lcl_NC_050100.1_prot_NP_001351473.1_358) and PSAO [At1g08380] and PSAK [At1g30380] and PSAF [At1g31330] and PSAH2 [At1g52230] and (lcl_NC_050097.1_prot_NP_001151823.1_4548 or lcl_NC_050102.1_prot_NP_001151214.1_2556) and PSI-P [At2g46820] and PSAL [At4g12800] and PSAE-1 [At4g28750] and PSAN [At5g64040]) or ((lcl_NC_001666.2_prot_NP_043024.1_22 or lcl_NC_050101.1_prot_XP_035816172.1_829 or lcl_NW_023366720.1_prot_XP_035819501.1_4 or lcl_NW_023366795.1_prot_XP_035819552.1_7 or lcl_NW_023366939.1_prot_XP_035819638.1_4 or lcl_NW_023366959.1_prot_XP_035819657.1_5 or lcl_NW_023366969.1_prot_XP_035819664.1_5 or lcl_NW_023366970.1_prot_XP_035819671.1_5 or lcl_NW_023366970.1_prot_XP_035819679.1_13 or lcl_NW_023367035.1_prot_XP_035819715.1_1 or lcl_NW_023367091.1_prot_XP_035819745.1_9 or lcl_NW_023367379.1_prot_XP_035819880.1_5) and (lcl_NC_001666.2_prot_NP_043025.2_23 or lcl_NW_023366970.1_prot_XP_035819680.1_12) and lcl_NC_001666.2_prot_NP_043034.1_32 and lcl_NC_001666.2_prot_NP_043044.1_42 and lcl_NC_001666.2_prot_NP_043088.1_86 and PSAO [At1g08380] and PSAK [At1g30380] and PSAF [At1g31330] and PSAH2 [At1g52230] and (lcl_NC_050097.1_prot_NP_001151823.1_4548 or lcl_NC_050102.1_prot_NP_001151214.1_2556) and lcl_NC_050102.1_prot_NP_001149459.1_1128 and PSI-P [At2g46820] and (lcl_NC_050096.1_prot_NP_001130880.1_8039 or lcl_NC_050100.1_prot_NP_001351473.1_358) and PSAL [At4g12800] and PSAN [At5g64040]) or ((lcl_NC_001666.2_prot_NP_043024.1_22 or lcl_NC_050101.1_prot_XP_035816172.1_829 or lcl_NW_023366720.1_prot_XP_035819501.1_4 or lcl_NW_023366795.1_prot_XP_035819552.1_7 or lcl_NW_023366939.1_prot_XP_035819638.1_4 or lcl_NW_023366959.1_prot_XP_035819657.1_5 or lcl_NW_023366969.1_prot_XP_035819664.1_5 or lcl_NW_023366970.1_prot_XP_035819671.1_5 or lcl_NW_023366970.1_prot_XP_035819679.1_13 or lcl_NW_023367035.1_prot_XP_035819715.1_1 or lcl_NW_023367091.1_prot_XP_035819745.1_9 or lcl_NW_023367379.1_prot_XP_035819880.1_5) and (lcl_NC_001666.2_prot_NP_043025.2_23 or lcl_NW_023366970.1_prot_XP_035819680.1_12) and lcl_NC_001666.2_prot_NP_043034.1_32 and lcl_NC_001666.2_prot_NP_043044.1_42 and lcl_NC_001666.2_prot_NP_043088.1_86 and (lcl_NC_050096.1_prot_NP_001130880.1_8039 or lcl_NC_050100.1_prot_NP_001351473.1_358) and PSAO [At1g08380] and PSAK [At1g30380] and PSAF [At1g31330] and (lcl_NC_050097.1_prot_NP_001151823.1_4548 or lcl_NC_050102.1_prot_NP_001151214.1_2556) and PSI-P [At2g46820] and PSAH-1 [At3g16140] and PSAL [At4g12800] and PSAE-1 [At4g28750] and PSAN [At5g64040]) or ((lcl_NC_001666.2_prot_NP_043024.1_22 or lcl_NC_050101.1_prot_XP_035816172.1_829 or lcl_NW_023366720.1_prot_XP_035819501.1_4 or lcl_NW_023366795.1_prot_XP_035819552.1_7 or lcl_NW_023366939.1_prot_XP_035819638.1_4 or lcl_NW_023366959.1_prot_XP_035819657.1_5 or lcl_NW_023366969.1_prot_XP_035819664.1_5 or lcl_NW_023366970.1_prot_XP_035819671.1_5 or lcl_NW_023366970.1_prot_XP_035819679.1_13 or lcl_NW_023367035.1_prot_XP_035819715.1_1 or lcl_NW_023367091.1_prot_XP_035819745.1_9 or lcl_NW_023367379.1_prot_XP_035819880.1_5) and (lcl_NC_001666.2_prot_NP_043025.2_23 or lcl_NW_023366970.1_prot_XP_035819680.1_12) and lcl_NC_001666.2_prot_NP_043034.1_32 and lcl_NC_001666.2_prot_NP_043044.1_42 and lcl_NC_001666.2_prot_NP_043088.1_86 and PSAO [At1g08380] and PSAK [At1g30380] and PSAF [At1g31330] and (lcl_NC_050097.1_prot_NP_001151823.1_4548 or lcl_NC_050102.1_prot_NP_001151214.1_2556) and lcl_NC_050102.1_prot_NP_001149459.1_1128 and PSI-P [At2g46820] and PSAH-1 [At3g16140] and (lcl_NC_050096.1_prot_NP_001130880.1_8039 or lcl_NC_050100.1_prot_NP_001351473.1_358) and PSAL [At4g12800] and PSAN [At5g64040]) or ((lcl_NC_001666.2_prot_NP_043024.1_22 or lcl_NC_050101.1_prot_XP_035816172.1_829 or lcl_NW_023366720.1_prot_XP_035819501.1_4 or lcl_NW_023366795.1_prot_XP_035819552.1_7 or lcl_NW_023366939.1_prot_XP_035819638.1_4 or lcl_NW_023366959.1_prot_XP_035819657.1_5 or lcl_NW_023366969.1_prot_XP_035819664.1_5 or lcl_NW_023366970.1_prot_XP_035819671.1_5 or lcl_NW_023366970.1_prot_XP_035819679.1_13 or lcl_NW_023367035.1_prot_XP_035819715.1_1 or lcl_NW_023367091.1_prot_XP_035819745.1_9 or lcl_NW_023367379.1_prot_XP_035819880.1_5) and (lcl_NC_001666.2_prot_NP_043025.2_23 or lcl_NW_023366970.1_prot_XP_035819680.1_12) and lcl_NC_001666.2_prot_NP_043034.1_32 and lcl_NC_001666.2_prot_NP_043044.1_42 and lcl_NC_001666.2_prot_NP_043088.1_86 and PSAO [At1g08380] and PSAK [At1g30380] and PSAF [At1g31330] and PSAH2 [At1g52230] and (lcl_NC_050097.1_prot_NP_001151823.1_4548 or lcl_NC_050102.1_prot_NP_001151214.1_2556) and PSI-P [At2g46820] and (lcl_NC_050096.1_prot_NP_001130880.1_8039 or lcl_NC_050100.1_prot_NP_001351473.1_358) and PSAL [At4g12800] and PSAE-1 [At4g28750] and PSAN [At5g64040]) or ((lcl_NC_001666.2_prot_NP_043024.1_22 or lcl_NC_050101.1_prot_XP_035816172.1_829 or lcl_NW_023366720.1_prot_XP_035819501.1_4 or lcl_NW_023366795.1_prot_XP_035819552.1_7 or lcl_NW_023366939.1_prot_XP_035819638.1_4 or lcl_NW_023366959.1_prot_XP_035819657.1_5 or lcl_NW_023366969.1_prot_XP_035819664.1_5 or lcl_NW_023366970.1_prot_XP_035819671.1_5 or lcl_NW_023366970.1_prot_XP_035819679.1_13 or lcl_NW_023367035.1_prot_XP_035819715.1_1 or lcl_NW_023367091.1_prot_XP_035819745.1_9 or lcl_NW_023367379.1_prot_XP_035819880.1_5) and (lcl_NC_001666.2_prot_NP_043025.2_23 or lcl_NW_023366970.1_prot_XP_035819680.1_12) and lcl_NC_001666.2_prot_NP_043034.1_32 and lcl_NC_001666.2_prot_NP_043044.1_42 and lcl_NC_001666.2_prot_NP_043088.1_86 and PSAO [At1g08380] and PSAK [At1g30380] and PSAF [At1g31330] and (lcl_NC_050097.1_prot_NP_001151823.1_4548 or lcl_NC_050102.1_prot_NP_001151214.1_2556) and PSI-P [At2g46820] and PSAH-1 [At3g16140] and (lcl_NC_050096.1_prot_NP_001130880.1_8039 or lcl_NC_050100.1_prot_NP_001351473.1_358) and PSAL [At4g12800] and PSAE-1 [At4g28750] and PSAN [At5g64040]) | -
PSI_h: photosystem I | Oxidized ferredoxin + Photon + Reduced plastocyanin -> Reduced ferredoxin + Oxidized plastocyanin | chloroplast | 1.97.1.12 | ((lcl_NC_001666.2_prot_NP_043024.1_22 or lcl_NC_050101.1_prot_XP_035816172.1_829 or lcl_NW_023366720.1_prot_XP_035819501.1_4 or lcl_NW_023366795.1_prot_XP_035819552.1_7 or lcl_NW_023366939.1_prot_XP_035819638.1_4 or lcl_NW_023366959.1_prot_XP_035819657.1_5 or lcl_NW_023366969.1_prot_XP_035819664.1_5 or lcl_NW_023366970.1_prot_XP_035819671.1_5 or lcl_NW_023366970.1_prot_XP_035819679.1_13 or lcl_NW_023367035.1_prot_XP_035819715.1_1 or lcl_NW_023367091.1_prot_XP_035819745.1_9 or lcl_NW_023367379.1_prot_XP_035819880.1_5) and (lcl_NC_001666.2_prot_NP_043025.2_23 or lcl_NW_023366970.1_prot_XP_035819680.1_12) and lcl_NC_001666.2_prot_NP_043034.1_32 and lcl_NC_001666.2_prot_NP_043044.1_42 and lcl_NC_001666.2_prot_NP_043088.1_86 and (lcl_NC_050096.1_prot_NP_001130880.1_8039 or lcl_NC_050100.1_prot_NP_001351473.1_358) and PSAO [At1g08380] and PSAK [At1g30380] and PSAF [At1g31330] and PSAH2 [At1g52230] and (lcl_NC_050097.1_prot_NP_001151823.1_4548 or lcl_NC_050102.1_prot_NP_001151214.1_2556) and lcl_NC_050102.1_prot_NP_001149459.1_1128 and PSI-P [At2g46820] and PSAL [At4g12800] and PSAN [At5g64040]) or ((lcl_NC_001666.2_prot_NP_043024.1_22 or lcl_NC_050101.1_prot_XP_035816172.1_829 or lcl_NW_023366720.1_prot_XP_035819501.1_4 or lcl_NW_023366795.1_prot_XP_035819552.1_7 or lcl_NW_023366939.1_prot_XP_035819638.1_4 or lcl_NW_023366959.1_prot_XP_035819657.1_5 or lcl_NW_023366969.1_prot_XP_035819664.1_5 or lcl_NW_023366970.1_prot_XP_035819671.1_5 or lcl_NW_023366970.1_prot_XP_035819679.1_13 or lcl_NW_023367035.1_prot_XP_035819715.1_1 or lcl_NW_023367091.1_prot_XP_035819745.1_9 or lcl_NW_023367379.1_prot_XP_035819880.1_5) and (lcl_NC_001666.2_prot_NP_043025.2_23 or lcl_NW_023366970.1_prot_XP_035819680.1_12) and lcl_NC_001666.2_prot_NP_043034.1_32 and lcl_NC_001666.2_prot_NP_043044.1_42 and lcl_NC_001666.2_prot_NP_043088.1_86 and (lcl_NC_050096.1_prot_NP_001130880.1_8039 or lcl_NC_050100.1_prot_NP_001351473.1_358) and PSAO [At1g08380] and PSAK [At1g30380] and PSAF [At1g31330] and (lcl_NC_050097.1_prot_NP_001151823.1_4548 or lcl_NC_050102.1_prot_NP_001151214.1_2556) and lcl_NC_050102.1_prot_NP_001149459.1_1128 and PSI-P [At2g46820] and PSAH-1 [At3g16140] and PSAL [At4g12800] and PSAN [At5g64040]) or ((lcl_NC_001666.2_prot_NP_043024.1_22 or lcl_NC_050101.1_prot_XP_035816172.1_829 or lcl_NW_023366720.1_prot_XP_035819501.1_4 or lcl_NW_023366795.1_prot_XP_035819552.1_7 or lcl_NW_023366939.1_prot_XP_035819638.1_4 or lcl_NW_023366959.1_prot_XP_035819657.1_5 or lcl_NW_023366969.1_prot_XP_035819664.1_5 or lcl_NW_023366970.1_prot_XP_035819671.1_5 or lcl_NW_023366970.1_prot_XP_035819679.1_13 or lcl_NW_023367035.1_prot_XP_035819715.1_1 or lcl_NW_023367091.1_prot_XP_035819745.1_9 or lcl_NW_023367379.1_prot_XP_035819880.1_5) and (lcl_NC_001666.2_prot_NP_043025.2_23 or lcl_NW_023366970.1_prot_XP_035819680.1_12) and lcl_NC_001666.2_prot_NP_043034.1_32 and lcl_NC_001666.2_prot_NP_043044.1_42 and lcl_NC_001666.2_prot_NP_043088.1_86 and (lcl_NC_050096.1_prot_NP_001130880.1_8039 or lcl_NC_050100.1_prot_NP_001351473.1_358) and PSAO [At1g08380] and PSAK [At1g30380] and PSAF [At1g31330] and PSAH2 [At1g52230] and (lcl_NC_050097.1_prot_NP_001151823.1_4548 or lcl_NC_050102.1_prot_NP_001151214.1_2556) and PSI-P [At2g46820] and PSAL [At4g12800] and PSAE-1 [At4g28750] and PSAN [At5g64040]) or ((lcl_NC_001666.2_prot_NP_043024.1_22 or lcl_NC_050101.1_prot_XP_035816172.1_829 or lcl_NW_023366720.1_prot_XP_035819501.1_4 or lcl_NW_023366795.1_prot_XP_035819552.1_7 or lcl_NW_023366939.1_prot_XP_035819638.1_4 or lcl_NW_023366959.1_prot_XP_035819657.1_5 or lcl_NW_023366969.1_prot_XP_035819664.1_5 or lcl_NW_023366970.1_prot_XP_035819671.1_5 or lcl_NW_023366970.1_prot_XP_035819679.1_13 or lcl_NW_023367035.1_prot_XP_035819715.1_1 or lcl_NW_023367091.1_prot_XP_035819745.1_9 or lcl_NW_023367379.1_prot_XP_035819880.1_5) and (lcl_NC_001666.2_prot_NP_043025.2_23 or lcl_NW_023366970.1_prot_XP_035819680.1_12) and lcl_NC_001666.2_prot_NP_043034.1_32 and lcl_NC_001666.2_prot_NP_043044.1_42 and lcl_NC_001666.2_prot_NP_043088.1_86 and PSAO [At1g08380] and PSAK [At1g30380] and PSAF [At1g31330] and PSAH2 [At1g52230] and (lcl_NC_050097.1_prot_NP_001151823.1_4548 or lcl_NC_050102.1_prot_NP_001151214.1_2556) and lcl_NC_050102.1_prot_NP_001149459.1_1128 and PSI-P [At2g46820] and (lcl_NC_050096.1_prot_NP_001130880.1_8039 or lcl_NC_050100.1_prot_NP_001351473.1_358) and PSAL [At4g12800] and PSAN [At5g64040]) or ((lcl_NC_001666.2_prot_NP_043024.1_22 or lcl_NC_050101.1_prot_XP_035816172.1_829 or lcl_NW_023366720.1_prot_XP_035819501.1_4 or lcl_NW_023366795.1_prot_XP_035819552.1_7 or lcl_NW_023366939.1_prot_XP_035819638.1_4 or lcl_NW_023366959.1_prot_XP_035819657.1_5 or lcl_NW_023366969.1_prot_XP_035819664.1_5 or lcl_NW_023366970.1_prot_XP_035819671.1_5 or lcl_NW_023366970.1_prot_XP_035819679.1_13 or lcl_NW_023367035.1_prot_XP_035819715.1_1 or lcl_NW_023367091.1_prot_XP_035819745.1_9 or lcl_NW_023367379.1_prot_XP_035819880.1_5) and (lcl_NC_001666.2_prot_NP_043025.2_23 or lcl_NW_023366970.1_prot_XP_035819680.1_12) and lcl_NC_001666.2_prot_NP_043034.1_32 and lcl_NC_001666.2_prot_NP_043044.1_42 and lcl_NC_001666.2_prot_NP_043088.1_86 and (lcl_NC_050096.1_prot_NP_001130880.1_8039 or lcl_NC_050100.1_prot_NP_001351473.1_358) and PSAO [At1g08380] and PSAK [At1g30380] and PSAF [At1g31330] and (lcl_NC_050097.1_prot_NP_001151823.1_4548 or lcl_NC_050102.1_prot_NP_001151214.1_2556) and PSI-P [At2g46820] and PSAH-1 [At3g16140] and PSAL [At4g12800] and PSAE-1 [At4g28750] and PSAN [At5g64040]) or ((lcl_NC_001666.2_prot_NP_043024.1_22 or lcl_NC_050101.1_prot_XP_035816172.1_829 or lcl_NW_023366720.1_prot_XP_035819501.1_4 or lcl_NW_023366795.1_prot_XP_035819552.1_7 or lcl_NW_023366939.1_prot_XP_035819638.1_4 or lcl_NW_023366959.1_prot_XP_035819657.1_5 or lcl_NW_023366969.1_prot_XP_035819664.1_5 or lcl_NW_023366970.1_prot_XP_035819671.1_5 or lcl_NW_023366970.1_prot_XP_035819679.1_13 or lcl_NW_023367035.1_prot_XP_035819715.1_1 or lcl_NW_023367091.1_prot_XP_035819745.1_9 or lcl_NW_023367379.1_prot_XP_035819880.1_5) and (lcl_NC_001666.2_prot_NP_043025.2_23 or lcl_NW_023366970.1_prot_XP_035819680.1_12) and lcl_NC_001666.2_prot_NP_043034.1_32 and lcl_NC_001666.2_prot_NP_043044.1_42 and lcl_NC_001666.2_prot_NP_043088.1_86 and PSAO [At1g08380] and PSAK [At1g30380] and PSAF [At1g31330] and (lcl_NC_050097.1_prot_NP_001151823.1_4548 or lcl_NC_050102.1_prot_NP_001151214.1_2556) and lcl_NC_050102.1_prot_NP_001149459.1_1128 and PSI-P [At2g46820] and PSAH-1 [At3g16140] and (lcl_NC_050096.1_prot_NP_001130880.1_8039 or lcl_NC_050100.1_prot_NP_001351473.1_358) and PSAL [At4g12800] and PSAN [At5g64040]) or ((lcl_NC_001666.2_prot_NP_043024.1_22 or lcl_NC_050101.1_prot_XP_035816172.1_829 or lcl_NW_023366720.1_prot_XP_035819501.1_4 or lcl_NW_023366795.1_prot_XP_035819552.1_7 or lcl_NW_023366939.1_prot_XP_035819638.1_4 or lcl_NW_023366959.1_prot_XP_035819657.1_5 or lcl_NW_023366969.1_prot_XP_035819664.1_5 or lcl_NW_023366970.1_prot_XP_035819671.1_5 or lcl_NW_023366970.1_prot_XP_035819679.1_13 or lcl_NW_023367035.1_prot_XP_035819715.1_1 or lcl_NW_023367091.1_prot_XP_035819745.1_9 or lcl_NW_023367379.1_prot_XP_035819880.1_5) and (lcl_NC_001666.2_prot_NP_043025.2_23 or lcl_NW_023366970.1_prot_XP_035819680.1_12) and lcl_NC_001666.2_prot_NP_043034.1_32 and lcl_NC_001666.2_prot_NP_043044.1_42 and lcl_NC_001666.2_prot_NP_043088.1_86 and PSAO [At1g08380] and PSAK [At1g30380] and PSAF [At1g31330] and PSAH2 [At1g52230] and (lcl_NC_050097.1_prot_NP_001151823.1_4548 or lcl_NC_050102.1_prot_NP_001151214.1_2556) and PSI-P [At2g46820] and (lcl_NC_050096.1_prot_NP_001130880.1_8039 or lcl_NC_050100.1_prot_NP_001351473.1_358) and PSAL [At4g12800] and PSAE-1 [At4g28750] and PSAN [At5g64040]) or ((lcl_NC_001666.2_prot_NP_043024.1_22 or lcl_NC_050101.1_prot_XP_035816172.1_829 or lcl_NW_023366720.1_prot_XP_035819501.1_4 or lcl_NW_023366795.1_prot_XP_035819552.1_7 or lcl_NW_023366939.1_prot_XP_035819638.1_4 or lcl_NW_023366959.1_prot_XP_035819657.1_5 or lcl_NW_023366969.1_prot_XP_035819664.1_5 or lcl_NW_023366970.1_prot_XP_035819671.1_5 or lcl_NW_023366970.1_prot_XP_035819679.1_13 or lcl_NW_023367035.1_prot_XP_035819715.1_1 or lcl_NW_023367091.1_prot_XP_035819745.1_9 or lcl_NW_023367379.1_prot_XP_035819880.1_5) and (lcl_NC_001666.2_prot_NP_043025.2_23 or lcl_NW_023366970.1_prot_XP_035819680.1_12) and lcl_NC_001666.2_prot_NP_043034.1_32 and lcl_NC_001666.2_prot_NP_043044.1_42 and lcl_NC_001666.2_prot_NP_043088.1_86 and PSAO [At1g08380] and PSAK [At1g30380] and PSAF [At1g31330] and (lcl_NC_050097.1_prot_NP_001151823.1_4548 or lcl_NC_050102.1_prot_NP_001151214.1_2556) and PSI-P [At2g46820] and PSAH-1 [At3g16140] and (lcl_NC_050096.1_prot_NP_001130880.1_8039 or lcl_NC_050100.1_prot_NP_001351473.1_358) and PSAL [At4g12800] and PSAE-1 [At4g28750] and PSAN [At5g64040]) | -
R00644: L-ascorbate:hydrogen-peroxide oxidoreductase | Hydrogen peroxide + Ascorbate -> 2 H2O, water + Dehydroascorbate | chloroplast | 1.11.1.11 | LOC100194161 or LOC100283135 or lcl_NC_050097.1_prot_NP_001132683.1_2281 or lcl_NC_050097.1_prot_XP_008667271.1_2282 | -
PSII_h: photosystem II | 2 H2O, water [chloroplast] + 4 H+, proton [chloroplast] + 4 Photon [chloroplast] + 2 Plastoquinone-9 [chloroplast] -> O2, oxygen [chloroplast] + 2 Plastoquinol-9 [chloroplast] + 4 H+, proton [thylakoidLumen] | several | 1.10.3.9 | ((lcl_NC_001666.2_prot_NP_043004.1_2 or lcl_NW_023366717.1_prot_XP_035819497.1_3 or lcl_NW_023366795.1_prot_XP_035819550.1_1 or lcl_NW_023366795.1_prot_XP_035819554.1_4 or lcl_NW_023367091.1_prot_XP_035819748.1_1 or lcl_NW_023367280.1_prot_XP_035819849.1_2 or lcl_NW_023367379.1_prot_XP_035819883.1_11) and psbK [AtCg00070] and lcl_NC_001666.2_prot_NP_043008.1_6 and lcl_NC_001666.2_prot_NP_043013.1_11 and (lcl_NC_001666.2_prot_NP_043009.1_7 or lcl_NW_023367091.1_prot_XP_035819749.1_11 or lcl_NW_023367379.1_prot_XP_035819884.1_10) and lcl_NC_001666.2_prot_NP_043010.1_8 and lcl_NC_001666.2_prot_NP_043011.1_9 and lcl_NC_001666.2_prot_NP_043038.1_36 and lcl_NC_001666.2_prot_NP_043039.1_37 and lcl_NC_001666.2_prot_NP_043040.1_38 and lcl_NC_001666.2_prot_NP_043041.1_39 and (lcl_NC_001666.2_prot_NP_043049.1_47 or lcl_NW_023367028.1_prot_XP_035819709.1_1 or lcl_NW_023367028.1_prot_XP_035819710.1_2 or lcl_NW_023367028.1_prot_XP_035819711.1_3 or lcl_NW_023367379.1_prot_XP_035819875.1_1 or lcl_NW_023367379.1_prot_XP_035819876.1_2 or lcl_NW_023367379.1_prot_XP_035819877.1_3) and lcl_NC_001666.2_prot_NP_043050.1_48 and lcl_NC_001666.2_prot_NP_043051.1_49 and lcl_NC_001666.2_prot_NP_043052.1_50 and PSBP-1 [At1g06680] and lcl_NC_050098.1_prot_NP_001105228.2_3532 and PSBY [At1g67740] and PSBR [At1g79040] and PSBX [At2g06520] and PSBW [At2g30570] and PSBTN [At3g21055] and PSBO2 [At3g50820] and PSBQ-2 [At4g05180]) or ((lcl_NC_001666.2_prot_NP_043004.1_2 or lcl_NW_023366717.1_prot_XP_035819497.1_3 or lcl_NW_023366795.1_prot_XP_035819550.1_1 or lcl_NW_023366795.1_prot_XP_035819554.1_4 or lcl_NW_023367091.1_prot_XP_035819748.1_1 or lcl_NW_023367280.1_prot_XP_035819849.1_2 or lcl_NW_023367379.1_prot_XP_035819883.1_11) and psbK [AtCg00070] and lcl_NC_001666.2_prot_NP_043008.1_6 and lcl_NC_001666.2_prot_NP_043013.1_11 and (lcl_NC_001666.2_prot_NP_043009.1_7 or lcl_NW_023367091.1_prot_XP_035819749.1_11 or lcl_NW_023367379.1_prot_XP_035819884.1_10) and lcl_NC_001666.2_prot_NP_043010.1_8 and lcl_NC_001666.2_prot_NP_043011.1_9 and lcl_NC_001666.2_prot_NP_043038.1_36 and lcl_NC_001666.2_prot_NP_043039.1_37 and lcl_NC_001666.2_prot_NP_043040.1_38 and lcl_NC_001666.2_prot_NP_043041.1_39 and (lcl_NC_001666.2_prot_NP_043049.1_47 or lcl_NW_023367028.1_prot_XP_035819709.1_1 or lcl_NW_023367028.1_prot_XP_035819710.1_2 or lcl_NW_023367028.1_prot_XP_035819711.1_3 or lcl_NW_023367379.1_prot_XP_035819875.1_1 or lcl_NW_023367379.1_prot_XP_035819876.1_2 or lcl_NW_023367379.1_prot_XP_035819877.1_3) and lcl_NC_001666.2_prot_NP_043050.1_48 and lcl_NC_001666.2_prot_NP_043051.1_49 and lcl_NC_001666.2_prot_NP_043052.1_50 and PSBP-1 [At1g06680] and lcl_NC_050098.1_prot_NP_001105228.2_3532 and PSBY [At1g67740] and PSBR [At1g79040] and PSBX [At2g06520] and PSBW [At2g30570] and PSBTN [At3g21055] and PSBO2 [At3g50820] and PSBQA [At4g21280]) or ((lcl_NC_001666.2_prot_NP_043004.1_2 or lcl_NW_023366717.1_prot_XP_035819497.1_3 or lcl_NW_023366795.1_prot_XP_035819550.1_1 or lcl_NW_023366795.1_prot_XP_035819554.1_4 or lcl_NW_023367091.1_prot_XP_035819748.1_1 or lcl_NW_023367280.1_prot_XP_035819849.1_2 or lcl_NW_023367379.1_prot_XP_035819883.1_11) and psbK [AtCg00070] and lcl_NC_001666.2_prot_NP_043008.1_6 and lcl_NC_001666.2_prot_NP_043013.1_11 and (lcl_NC_001666.2_prot_NP_043009.1_7 or lcl_NW_023367091.1_prot_XP_035819749.1_11 or lcl_NW_023367379.1_prot_XP_035819884.1_10) and lcl_NC_001666.2_prot_NP_043010.1_8 and lcl_NC_001666.2_prot_NP_043011.1_9 and lcl_NC_001666.2_prot_NP_043038.1_36 and lcl_NC_001666.2_prot_NP_043039.1_37 and lcl_NC_001666.2_prot_NP_043040.1_38 and lcl_NC_001666.2_prot_NP_043041.1_39 and (lcl_NC_001666.2_prot_NP_043049.1_47 or lcl_NW_023367028.1_prot_XP_035819709.1_1 or lcl_NW_023367028.1_prot_XP_035819710.1_2 or lcl_NW_023367028.1_prot_XP_035819711.1_3 or lcl_NW_023367379.1_prot_XP_035819875.1_1 or lcl_NW_023367379.1_prot_XP_035819876.1_2 or lcl_NW_023367379.1_prot_XP_035819877.1_3) and lcl_NC_001666.2_prot_NP_043050.1_48 and lcl_NC_001666.2_prot_NP_043051.1_49 and lcl_NC_001666.2_prot_NP_043052.1_50 and PSBP-1 [At1g06680] and lcl_NC_050098.1_prot_NP_001105228.2_3532 and PSBY [At1g67740] and PSBR [At1g79040] and PSBX [At2g06520] and PSBW [At2g30570] and PSBTN [At3g21055] and PSBQ-2 [At4g05180] and PSBO1 [At5g66570]) or ((lcl_NC_001666.2_prot_NP_043004.1_2 or lcl_NW_023366717.1_prot_XP_035819497.1_3 or lcl_NW_023366795.1_prot_XP_035819550.1_1 or lcl_NW_023366795.1_prot_XP_035819554.1_4 or lcl_NW_023367091.1_prot_XP_035819748.1_1 or lcl_NW_023367280.1_prot_XP_035819849.1_2 or lcl_NW_023367379.1_prot_XP_035819883.1_11) and psbK [AtCg00070] and lcl_NC_001666.2_prot_NP_043008.1_6 and lcl_NC_001666.2_prot_NP_043013.1_11 and (lcl_NC_001666.2_prot_NP_043009.1_7 or lcl_NW_023367091.1_prot_XP_035819749.1_11 or lcl_NW_023367379.1_prot_XP_035819884.1_10) and lcl_NC_001666.2_prot_NP_043010.1_8 and lcl_NC_001666.2_prot_NP_043011.1_9 and lcl_NC_001666.2_prot_NP_043038.1_36 and lcl_NC_001666.2_prot_NP_043039.1_37 and lcl_NC_001666.2_prot_NP_043040.1_38 and lcl_NC_001666.2_prot_NP_043041.1_39 and (lcl_NC_001666.2_prot_NP_043049.1_47 or lcl_NW_023367028.1_prot_XP_035819709.1_1 or lcl_NW_023367028.1_prot_XP_035819710.1_2 or lcl_NW_023367028.1_prot_XP_035819711.1_3 or lcl_NW_023367379.1_prot_XP_035819875.1_1 or lcl_NW_023367379.1_prot_XP_035819876.1_2 or lcl_NW_023367379.1_prot_XP_035819877.1_3) and lcl_NC_001666.2_prot_NP_043050.1_48 and lcl_NC_001666.2_prot_NP_043051.1_49 and lcl_NC_001666.2_prot_NP_043052.1_50 and PSBP-1 [At1g06680] and lcl_NC_050098.1_prot_NP_001105228.2_3532 and PSBY [At1g67740] and PSBR [At1g79040] and PSBX [At2g06520] and PSBW [At2g30570] and PSBTN [At3g21055] and PSBQA [At4g21280] and PSBO1 [At5g66570]) | -
R03186: rxn02280 | 2 Monodehydroascorbate <-> Ascorbate + Dehydroascorbate | chloroplast | 1.11.1.11 | LOC100194161 or LOC100283135 or lcl_NC_050097.1_prot_NP_001132683.1_2281 or lcl_NC_050097.1_prot_XP_008667271.1_2282 | -
R09540: L-ascorbate peroxidase | Hydrogen peroxide + 2 Ascorbate -> 2 H2O, water + 2 Monodehydroascorbate | chloroplast | 1.11.1.11 | LOC100194161 or LOC100283135 or lcl_NC_050097.1_prot_NP_001132683.1_2281 or lcl_NC_050097.1_prot_XP_008667271.1_2282 | -

Genes: LOC541646, lcl_NC_050096.1_prot_NP_001108127.1_5070, LOC100194161, LOC100283135, lcl_NC_050097.1_prot_NP_001132683.1_2281, lcl_NC_050097.1_prot_XP_008667271.1_2282, lcl_NC_001666.2_prot_NP_043024.1_22, lcl_NC_050101.1_prot_XP_035816172.1_829, lcl_NW_023366720.1_prot_XP_035819501.1_4, lcl_NW_023366795.1_prot_XP_035819552.1_7, lcl_NW_023366939.1_prot_XP_035819638.1_4, lcl_NW_023366959.1_prot_XP_035819657.1_5, lcl_NW_023366969.1_prot_XP_035819664.1_5, lcl_NW_023366970.1_prot_XP_035819671.1_5, lcl_NW_023366970.1_prot_XP_035819679.1_13, lcl_NW_023367035.1_prot_XP_035819715.1_1, lcl_NW_023367091.1_prot_XP_035819745.1_9, lcl_NW_023367379.1_prot_XP_035819880.1_5, lcl_NC_001666.2_prot_NP_043025.2_23, lcl_NW_023366970.1_prot_XP_035819680.1_12, lcl_NC_001666.2_prot_NP_043034.1_32, lcl_NC_001666.2_prot_NP_043044.1_42, lcl_NC_001666.2_prot_NP_043088.1_86, lcl_NC_050096.1_prot_NP_001130880.1_8039, lcl_NC_050100.1_prot_NP_001351473.1_358, PSAO, PSAK, PSAF, PSAH2, lcl_NC_050097.1_prot_NP_001151823.1_4548, lcl_NC_050102.1_prot_NP_001151214.1_2556, lcl_NC_050102.1_prot_NP_001149459.1_1128, PSI-P, PSAL, PSAN, PSAH-1, PSAE-1, lcl_NC_001666.2_prot_NP_043004.1_2, lcl_NW_023366717.1_prot_XP_035819497.1_3, lcl_NW_023366795.1_prot_XP_035819550.1_1, lcl_NW_023366795.1_prot_XP_035819554.1_4, lcl_NW_023367091.1_prot_XP_035819748.1_1, lcl_NW_023367280.1_prot_XP_035819849.1_2, lcl_NW_023367379.1_prot_XP_035819883.1_11, psbK, lcl_NC_001666.2_prot_NP_043008.1_6, lcl_NC_001666.2_prot_NP_043013.1_11, lcl_NC_001666.2_prot_NP_043009.1_7, lcl_NW_023367091.1_prot_XP_035819749.1_11, lcl_NW_023367379.1_prot_XP_035819884.1_10, lcl_NC_001666.2_prot_NP_043010.1_8, lcl_NC_001666.2_prot_NP_043011.1_9, lcl_NC_001666.2_prot_NP_043038.1_36, lcl_NC_001666.2_prot_NP_043039.1_37, lcl_NC_001666.2_prot_NP_043040.1_38, lcl_NC_001666.2_prot_NP_043041.1_39, lcl_NC_001666.2_prot_NP_043049.1_47, lcl_NW_023367028.1_prot_XP_035819709.1_1, lcl_NW_023367028.1_prot_XP_035819710.1_2, lcl_NW_023367028.1_prot_XP_035819711.1_3, lcl_NW_023367379.1_prot_XP_035819875.1_1, lcl_NW_023367379.1_prot_XP_035819876.1_2, lcl_NW_023367379.1_prot_XP_035819877.1_3, lcl_NC_001666.2_prot_NP_043050.1_48, lcl_NC_001666.2_prot_NP_043051.1_49, lcl_NC_001666.2_prot_NP_043052.1_50, PSBP-1, lcl_NC_050098.1_prot_NP_001105228.2_3532, PSBY, PSBR, PSBX, PSBW, PSBTN, PSBO2, PSBQ-2, PSBQA, PSBO1